R_intestinalis_L182 (cumbof/muODE): methyl ketone biosynthesis (engineered)
Organism: an organism or community that the file does not name
46 reactions and 3 genes.

1. (S)-3-Hydroxybutanoyl-CoA:NAD+ oxidoreductase (rxn01451_c0), EC 1.1.1.35
   NAD + (S)-3-Hydroxybutyryl-CoA ⇌ H+ + NADH + Acetoacetyl-CoA  (cytosol)
   Genes: LR027880_1_614

2. 3-Hydroxypropionyl-CoA hydro-lyase (rxn02181_c0), EC 4.2.1.116
   3-Hydroxypropanoyl-CoA ⇌ H2O + Acrylyl-CoA  (cytosol)
   Genes: LR027880_1_3159

3. 3-Hydroxyisopentyl-CoA hydro-lyase (rxn02888_c0), EC 4.2.1.17
   3-Hydroxyisovaleryl-CoA ⇌ H2O + H+ + Dimethylacryloyl-CoA  (cytosol)
   Genes: LR027880_1_3159

4. (S)-3-Hydroxydodecanoyl-CoA hydro-lyase (rxn02911_c0), EC 4.2.1.74
   (S)-3-Hydroxydodecanoyl-CoA ⇌ H2O + (2E)-Dodecenoyl-CoA  (cytosol)
   Genes: LR027880_1_3159

5. (2S,3S)-3-Hydroxy-2-methylbutanoyl-CoA hydro-liase (rxn02934_c0), EC 4.2.1.150
   2-methyl-3-hydroxy-butyryl-CoA ⇌ H2O + Tiglyl-CoA  (cytosol)
   Genes: LR027880_1_3159

6. Enoyl-CoA-hydratase-1 (rxn13450_c0), EC 4.2.1.17
   H2O + H+ + Tiglyl-CoA ⇌ 3-Hydroxy-2-methyl-butyryl-CoA  (cytosol)
   Genes: LR027880_1_3159

7. (S)-3-Hydroxyisobutyryl-CoA hydro-lyase (rxn02949_c0), EC 4.2.1.150
   H2O + Methacrylyl-CoA ⇌ (S)-3-Hydroxyisobutyryl-CoA  (cytosol)
   Genes: LR027880_1_3159

8. (S)-3-Hydroxyhexadecanoyl-CoA:NAD+ oxidoreductase (rxn03239_c0), EC 1.1.1.35
   NAD + (S)-3-Hydroxyhexadecanoyl-CoA ⇌ H+ + NADH + 3-Oxopalmitoyl-CoA  (cytosol)
   Genes: LR027880_1_614

9. (S)-3-Hydroxyhexadecanoyl-CoA hydro-lyase (rxn03240_c0), EC 4.2.1.74
   (S)-3-Hydroxyhexadecanoyl-CoA ⇌ H2O + (2E)-Hexadecenoyl-CoA  (cytosol)
   Genes: LR027880_1_3159

10. (S)-3-Hydroxydodecanoyl-CoA:NAD+ oxidoreductase (rxn03242_c0), EC 1.1.1.35
   NAD + (S)-3-Hydroxydodecanoyl-CoA ⇌ H+ + NADH + 3-Oxododecanoyl-CoA  (cytosol)
   Genes: LR027880_1_614

11. (S)-Hydroxydecanoyl-CoA:NAD+ oxidoreductase (rxn03244_c0), EC 1.1.1.35
   NAD + (S)-Hydroxydecanoyl-CoA ⇌ H+ + NADH + 3-Oxodecanoyl-CoA  (cytosol)
   Genes: LR027880_1_614

12. (S)-Hydroxydecanoyl-CoA hydro-lyase (rxn03245_c0), EC 4.2.1.74
   (S)-Hydroxydecanoyl-CoA ⇌ H2O + (2E)-Decenoyl-CoA  (cytosol)
   Genes: LR027880_1_3159

13. (S)-Hydroxyoctanoyl-CoA:NAD+ oxidoreductase (rxn03246_c0), EC 1.1.1.35
   NAD + (S)-Hydroxyoctanoyl-CoA ⇌ H+ + NADH + 3-Oxooctanoyl-CoA  (cytosol)
   Genes: LR027880_1_614

14. (S)-Hydroxyoctanoyl-CoA hydro-lyase (rxn03247_c0), EC 4.2.1.74
   (S)-Hydroxyoctanoyl-CoA ⇌ H2O + (2E)-Octenoyl-CoA  (cytosol)
   Genes: LR027880_1_3159

15. (S)-Hydroxyhexanoyl-CoA:NAD+ oxidoreductase (rxn03249_c0), EC 1.1.1.35
   NAD + (S)-Hydroxyhexanoyl-CoA ⇌ H+ + NADH + 3-Oxohexanoyl-CoA  (cytosol)
   Genes: LR027880_1_614

16. (S)-Hydroxyhexanoyl-CoA hydro-lyase (rxn03250_c0), EC 4.2.1.74
   (S)-Hydroxyhexanoyl-CoA ⇌ H2O + (2E)-Hexenoyl-CoA  (cytosol)
   Genes: LR027880_1_3159

17. 3alpha,7alpha,24-trihydroxy-5beta-cholestanoyl-CoA:NAD+ oxidoreductase (rxn03287_c0), EC 1.1.1.35
   NAD + 3alpha,7alpha,24-Trihydroxy-5beta-cholestanoyl-CoA ⇌ H+ + NADH + 3alpha,7alpha-Dihydroxy-5beta-24-oxocholestanoyl-CoA  (cytosol)
   Genes: LR027880_1_614

18. 3alpha,7alpha,12alpha,24-tetrahydroxy-5beta-cholestanoyl-CoA:NAD+ oxidoreductase (rxn03289_c0), EC 1.1.1.35
   NAD + 3alpha,7alpha,12alpha,24-Tetrahydroxy-5beta-cholestanoyl-CoA ⇌ H+ + NADH + 3alpha,7alpha,12alpha-Trihydroxy-5beta-24-oxocholestanoyl-CoA  (cytosol)
   Genes: LR027880_1_614

19. 3alpha,7alpha,12alpha,24-tetrahydroxy-5beta-cholestanoyl-CoA:NAD+ oxidoreductase (rxn15495_c0), EC 1.1.1.35
   NAD + (24R,25R)-3alpha,7alpha,12alpha,24-Tetrahydroxy-5beta-cholestan-26- oyl-CoA ⇌ H+ + NADH + 3alpha,7alpha,12alpha-Trihydroxy-5beta-24-oxocholestanoyl-CoA  (cytosol)
   Genes: LR027880_1_614

20. (3S)-3-Hydroxyacyl-CoA:NAD+ oxidoreductase (rxn03860_c0), EC 1.1.1.35
   NAD + (Hydroxymethylphenyl)succinyl-CoA ⇌ H+ + NADH + Benzoylsuccinyl-CoA  (cytosol)
   Genes: LR027880_1_614

21. cis-2-Methyl-5-isopropylhexa-2,5-dienoyl-CoA hydro-lyase (rxn04274_c0), EC 4.2.1.17
   H2O + cis-2-Methyl-5-isopropylhexa-2,5-dienoyl-CoA ⇌ 3-Hydroxy-2,6-dimethyl-5-methylene-heptanoyl-CoA  (cytosol)
   Genes: LR027880_1_3159

22. trans-2-Methyl-5-isopropylhexa-2,5-dienoyl-CoA hydro-lyase (rxn04275_c0), EC 4.2.1.17
   H2O + trans-2-Methyl-5-isopropylhexa-2,5-dienoyl-CoA ⇌ 3-Hydroxy-2,6-dimethyl-5-methylene-heptanoyl-CoA  (cytosol)
   Genes: LR027880_1_3159

23. (S)-3-hydroxyacyl-CoA:NAD+ oxidoreductase (rxn04750_c0), EC 1.1.1.35
   H+ + NADH + 3-Oxoadipyl-CoA → NAD + (3S)-3-Hydroxyadipyl-CoA  (cytosol)
   Genes: LR027880_1_614

24. (3S)-3-hydroxyacyl-CoA hydro-lyase (rxn04751_c0), EC 4.2.1.17
   H2O + 5-Carboxy-2-pentenoyl-CoA ⇌ H+ + (3S)-3-Hydroxyadipyl-CoA  (cytosol)
   Genes: LR027880_1_3159

25. (3S)-3-Hydroxyacyl-CoA:NAD+ oxidoreductase (rxn06037_c0), EC 1.1.1.35
   NAD + (S)-3-Hydroxyacyl-CoA ⇌ H+ + NADH + 3-Oxoacyl-CoA  (cytosol)
   Genes: LR027880_1_614

26. (3S)-3-Hydroxyacyl-CoA hydro-lyase (rxn06216_c0), EC 4.2.1.74
   (S)-3-Hydroxyacyl-CoA ⇌ H2O + trans-2-Enoyl-CoA  (cytosol)
   Genes: LR027880_1_3159

27. (3R)-3-Hydroxyacyl-CoA hydro-lyase (rxn06347_c0), EC 4.2.1.17
   (R)-3-Hydroxyacyl-CoA ⇌ H2O + cis-2,3-Dehydroacyl-CoA  (cytosol)
   Genes: LR027880_1_3159

28. (S)-3-Hydroxytetradecanoyl-CoA:NAD+ oxidoreductase (rxn06777_c0), EC 1.1.1.35
   H+ + NADH + 3-Oxotetradecanoyl-CoA → NAD + (S)-3-Hydroxytetradecanoyl-CoA  (cytosol)
   Genes: LR027880_1_614

29. (S)-3-Hydroxytetradecanoyl-CoA hydro-lyase (rxn03241_c0), EC 4.2.1.74
   (S)-3-Hydroxytetradecanoyl-CoA ⇌ H2O + (2E)-Tetradecenoyl-CoA  (cytosol)
   Genes: LR027880_1_3159

30. rxn07679 (rxn07679_c0), EC 4.2.1.74
   3-Hydroxy-OPC8-CoA ⇌ H2O + trans-2-Enoyl-OPC8-CoA  (cytosol)
   Genes: LR027880_1_3159

31. rxn07680 (rxn07680_c0), EC 1.1.1.35
   NAD + 3-Hydroxy-OPC8-CoA ⇌ H+ + NADH + 3-Oxo-OPC8-CoA  (cytosol)
   Genes: LR027880_1_614

32. rxn07683 (rxn07683_c0), EC 4.2.1.74
   3-Hydroxy-OPC6-CoA ⇌ H2O + trans-2-Enoyl-OPC6-CoA  (cytosol)
   Genes: LR027880_1_3159

33. rxn07684 (rxn07684_c0), EC 1.1.1.35
   NAD + 3-Hydroxy-OPC6-CoA ⇌ H+ + NADH + 3-Oxo-OPC6-CoA  (cytosol)
   Genes: LR027880_1_614

34. rxn07687 (rxn07687_c0), EC 4.2.1.74
   3-Hydroxy-OPC4-CoA ⇌ H2O + trans-2-Enoyl-OPC4-CoA  (cytosol)
   Genes: LR027880_1_3159

35. rxn07688 (rxn07688_c0), EC 1.1.1.35
   NAD + 3-Hydroxy-OPC4-CoA ⇌ H+ + NADH + 3-Oxo-OPC4-CoA  (cytosol)
   Genes: LR027880_1_614

36. 3-hydroxy-5-methylhex-4-enoyl-CoA hydro-lyase (rxn07882_c0), EC 4.2.1.17
   H2O + (2E)-5-Methylhexa-2,4-dienoyl-CoA ⇌ 3-Hydroxy-5-methylhex-4-enoyl-CoA  (cytosol)
   Genes: LR027880_1_3159

37. 3-hydroxy-5-methylhex-4-enoyl-CoA:NAD+ oxidoreductase (rxn07883_c0), EC 1.1.1.35
   NAD + 3-Hydroxy-5-methylhex-4-enoyl-CoA ⇌ H+ + NADH + 5-Methyl-3-oxo-4-hexenoyl-CoA  (cytosol)
   Genes: LR027880_1_614

38. 3-hydroxyacyl-CoA dehydratase (3-hydroxyoctadecanoyl-CoA) (rxn08413_c0), EC 4.2.1.17
   (S)-3-Hydroxyoctadecanoyl-CoA ⇌ H2O + (2E)-Octadecenoyl-CoA  (cytosol)
   Genes: LR027880_1_3159

39. 3-hydroxyacyl-CoA dehydrogenase (3-oxooctadecanoyl-CoA) (rxn08700_c0), EC 1.1.1.35
   NAD + (S)-3-Hydroxyoctadecanoyl-CoA → H+ + NADH + 3-Oxostearoyl-CoA  (cytosol)
   Genes: LR027880_1_614

40. acyl-CoA oxidase (octadecanoyl-CoA), peroxisomal (rxn09475_c0), EC 1.3.3.6
   H+ + O2 + strcoa → H2O2 + (2E)-Octadecenoyl-CoA  (cytosol)
   Genes: LR027880_1_2094

41. acyl-CoA oxidase (hexadecanoyl-CoA), peroxisomal (rxn09476_c0), EC 1.3.3.6
   O2 + Palmitoyl-CoA → H2O2 + (2E)-Hexadecenoyl-CoA  (cytosol)
   Genes: LR027880_1_2094

42. acyl-CoA oxidase (rxn09477_c0), EC 1.3.3.6
   O2 + Myristoyl-CoA → H2O2 + (2E)-Tetradecenoyl-CoA  (cytosol)
   Genes: LR027880_1_2094

43. acyl-CoA oxidase (dodecanoyl-CoA), peroxisomal (rxn09478_c0), EC 1.3.3.6
   O2 + Lauroyl-CoA → H2O2 + (2E)-Dodecenoyl-CoA  (cytosol)
   Genes: LR027880_1_2094

44. acyl-CoA oxidase (decanoyl-CoA), peroxisomal (rxn09479_c0), EC 1.3.3.6
   O2 + Decanoyl-CoA → H2O2 + (2E)-Decenoyl-CoA  (cytosol)
   Genes: LR027880_1_2094

45. Enoyl-CoA hydratase (rxn11152_c0), EC 4.2.1.17
   H2O + H+ + Methacrylyl-CoA ⇌ 3-Hydroxyisobutyryl-CoA  (cytosol)
   Genes: LR027880_1_3159

46. 3-Hydroxy-2-methylpropanoate:NAD+ oxidoreductase (rxn15510_c0), EC 1.1.1.35
   NAD + (2R)-3-hydroxy-2-methylpropanoate ⇌ H+ + NADH + (2S)-2-methyl-3-oxopropanoate  (cytosol)
   Genes: LR027880_1_614

Genes: LR027880_1_614, LR027880_1_3159, LR027880_1_2094